E_coli_UTI89 (behzadk/ParaGEM): Transport, Inner Membrane (part 1 of 2)
Organism: an organism or community that the file does not name
313 reactions and 277 genes.
The model file names no subsystems; reactions are grouped by the subsystem or pathway that their identifiers have in BiGG, VMH, KEGG or MetaCyc, so a group may be only a fragment of its pathway.

1. 1,2 diacylglycerol transport via flipping (periplasm to cytoplasm, n-C16:1)
   1,2-Diacyl-sn-glycerol (dihexadec-9-enoyl, n-C16:1) [periplasm] -> 1,2-Diacyl-sn-glycerol (dihexadec-9-enoyl, n-C16:1) [cytosol]

2. 1,2 diacylglycerol transport via flipping (periplasm to cytoplasm, n-C18:1)
   1,2-Diacyl-sn-glycerol (dioctadec-11-enoyl, n-C18:1) [periplasm] -> 1,2-Diacyl-sn-glycerol (dioctadec-11-enoyl, n-C18:1) [cytosol]

3. (R)-Propane-1,2-diol facilitated transport (periplasm)
   (R)-Propane-1,2-diol [periplasm] <-> (R)-Propane-1,2-diol [cytosol]

4. (S)-Propane-1,2-diol facilitated transport (periplasm)
   (S)-Propane-1,2-diol [periplasm] <-> (S)-Propane-1,2-diol [cytosol]

5. 1,4-alpha-D-glucan transport via ABC system (periplasm)
   ATP [cytosol] + H2O [cytosol] + 1,4-alpha-D-glucan [periplasm] -> 1,4-alpha-D-glucan [cytosol] + ADP [cytosol] + H+ [cytosol] + Phosphate [cytosol]
   Genes: ABE10010_1 and ABE10011_1 and ABE10012_1 and ABE10013_1

6. 2,3-diaminopropionate transport in via proton symport
   2,3-diaminopropionate [periplasm] + H+ [periplasm] -> 2,3-diaminopropionate [cytosol] + H+ [cytosol]

7. 2-Acyl-sn-glycero-3-phosphatidate (n-C12:0) transporter via facilitated diffusion (periplasm)
   2-dodecanoyl-sn-glycerol 3-phosphate [periplasm] -> 2-dodecanoyl-sn-glycerol 3-phosphate [cytosol]
   Genes: ABE08688_1

8. 2-Acyl-sn-glycero-3-phosphatidate (n-C14:0) transporter via facilitated diffusion (periplasm)
   2-tetradecanoyl-sn-glycerol 3-phosphate [periplasm] -> 2-tetradecanoyl-sn-glycerol 3-phosphate [cytosol]
   Genes: ABE08688_1

9. 2-Acyl-sn-glycero-3-phosphatidate (n-C14:1) transporter via facilitated diffusion (periplasm)
   2-tetradec-7-enoyl-sn-glycerol 3-phosphate [periplasm] -> 2-tetradec-7-enoyl-sn-glycerol 3-phosphate [cytosol]
   Genes: ABE08688_1

10. 2-Acyl-sn-glycero-3-phosphatidate (n-C16:0) transporter via facilitated diffusion (periplasm)
   2-hexadecanoyl-sn-glycerol 3-phosphate [periplasm] -> 2-hexadecanoyl-sn-glycerol 3-phosphate [cytosol]
   Genes: ABE08688_1

11. 2-Acyl-sn-glycero-3-phosphatidate (n-C16:1) transporter via facilitated diffusion (periplasm)
   2-hexadec-9-enoyl-sn-glycerol 3-phosphate [periplasm] -> 2-hexadec-9-enoyl-sn-glycerol 3-phosphate [cytosol]
   Genes: ABE08688_1

12. 2-Acyl-sn-glycero-3-phosphatidate (n-C18:0) transporter via facilitated diffusion (periplasm)
   2-octadecanoyl-sn-glycerol 3-phosphate [periplasm] -> 2-octadecanoyl-sn-glycerol 3-phosphate [cytosol]
   Genes: ABE08688_1

13. 2-Acyl-sn-glycero-3-phosphatidate (n-C18:1) transporter via facilitated diffusion (periplasm)
   2-octadec-11-enoyl-sn-glycerol 3-phosphate [periplasm] -> 2-octadec-11-enoyl-sn-glycerol 3-phosphate [cytosol]
   Genes: ABE08688_1

14. 2-Acyl-sn-glycero-3-phosphoethanolamine (n-C12:0) transporter via facilitated diffusion (periplasm)
   2-Acyl-sn-glycero-3-phosphoethanolamine (n-C12:0) [periplasm] -> 2-Acyl-sn-glycero-3-phosphoethanolamine (n-C12:0) [cytosol]
   Genes: ABE08688_1

15. 2-Acyl-sn-glycero-3-phosphoethanolamine (n-C14:0) transporter via facilitated diffusion (periplasm)
   2-Acyl-sn-glycero-3-phosphoethanolamine (n-C14:0) [periplasm] -> 2-Acyl-sn-glycero-3-phosphoethanolamine (n-C14:0) [cytosol]
   Genes: ABE08688_1

16. 2-Acyl-sn-glycero-3-phosphoethanolamine (n-C14:1) transporter via facilitated diffusion (periplasm)
   2-Acyl-sn-glycero-3-phosphoethanolamine (n-C14:1) [periplasm] -> 2-Acyl-sn-glycero-3-phosphoethanolamine (n-C14:1) [cytosol]
   Genes: ABE08688_1

17. 2-Acyl-sn-glycero-3-phosphoethanolamine (n-C16:0) transporter via facilitated diffusion (periplasm)
   2-Acyl-sn-glycero-3-phosphoethanolamine (n-C16:0) [periplasm] -> 2-Acyl-sn-glycero-3-phosphoethanolamine (n-C16:0) [cytosol]
   Genes: ABE08688_1

18. 2-Acyl-sn-glycero-3-phosphoethanolamine (n-C16:1) transporter via facilitated diffusion (periplasm)
   2-Acyl-sn-glycero-3-phosphoethanolamine (n-C16:1) [periplasm] -> 2-Acyl-sn-glycero-3-phosphoethanolamine (n-C16:1) [cytosol]
   Genes: ABE08688_1

19. 2-Acyl-sn-glycero-3-phosphoethanolamine (n-C18:0) transporter via facilitated diffusion (periplasm)
   2-Acyl-sn-glycero-3-phosphoethanolamine (n-C18:0) [periplasm] -> 2-Acyl-sn-glycero-3-phosphoethanolamine (n-C18:0) [cytosol]
   Genes: ABE08688_1

20. 2-Acyl-sn-glycero-3-phosphoethanolamine (n-C18:1) transporter via facilitated diffusion (periplasm)
   2-Acyl-sn-glycero-3-phosphoethanolamine (n-C18:1) [periplasm] -> 2-Acyl-sn-glycero-3-phosphoethanolamine (n-C18:1) [cytosol]
   Genes: ABE08688_1

21. 2-Acyl-sn-glycero-3-phosphoglycerol (n-C12:0) transporter via facilitated diffusion (periplasm)
   2-Acyl-sn-glycero-3-phosphoglycerol (n-C12:0) [periplasm] -> 2-Acyl-sn-glycero-3-phosphoglycerol (n-C12:0) [cytosol]
   Genes: ABE08688_1

22. 2-Acyl-sn-glycero-3-phosphoglycerol (n-C14:0) transporter via facilitated diffusion (periplasm)
   2-Acyl-sn-glycero-3-phosphoglycerol (n-C14:0) [periplasm] -> 2-Acyl-sn-glycero-3-phosphoglycerol (n-C14:0) [cytosol]
   Genes: ABE08688_1

23. 2-Acyl-sn-glycero-3-phosphoglycerol (n-C14:1) transporter via facilitated diffusion (periplasm)
   2-Acyl-sn-glycero-3-phosphoglycerol (n-C14:1) [periplasm] -> 2-Acyl-sn-glycero-3-phosphoglycerol (n-C14:1) [cytosol]
   Genes: ABE08688_1

24. 2-Acyl-sn-glycero-3-phosphoglycerol (n-C16:0) transporter via facilitated diffusion (periplasm)
   2-Acyl-sn-glycero-3-phosphoglycerol (n-C16:0) [periplasm] -> 2-Acyl-sn-glycero-3-phosphoglycerol (n-C16:0) [cytosol]
   Genes: ABE08688_1

25. 2-Acyl-sn-glycero-3-phosphoglycerol (n-C16:1) transporter via facilitated diffusion (periplasm)
   2-Acyl-sn-glycero-3-phosphoglycerol (n-C16:1) [periplasm] -> 2-Acyl-sn-glycero-3-phosphoglycerol (n-C16:1) [cytosol]
   Genes: ABE08688_1

26. 2-Acyl-sn-glycero-3-phosphoglycerol (n-C18:0) transporter via facilitated diffusion (periplasm)
   2-Acyl-sn-glycero-3-phosphoglycerol (n-C18:0) [periplasm] -> 2-Acyl-sn-glycero-3-phosphoglycerol (n-C18:0) [cytosol]
   Genes: ABE08688_1

27. 2-Acyl-sn-glycero-3-phosphoglycerol (n-C18:1) transporter via facilitated diffusion (periplasm)
   2-Acyl-sn-glycero-3-phosphoglycerol (n-C18:1) [periplasm] -> 2-Acyl-sn-glycero-3-phosphoglycerol (n-C18:1) [cytosol]
   Genes: ABE08688_1

28. D Glycerate 2 phosphate phosphate antiporter periplasm
   Phosphate [cytosol] + D-Glycerate 2-phosphate [periplasm] -> D-Glycerate 2-phosphate [cytosol] + Phosphate [periplasm]

29. 3,4DHBZ1t LPAREN pp RPAREN
   H+ [periplasm] + 3,4-Dihydroxybenzoate [periplasm] <-> H+ [cytosol] + 3,4-Dihydroxybenzoate [cytosol]
   Genes: ABE07261_1

30. 3-hydroxypropionate transport via proton symport (periplasm)
   3-Hydroxypropanoate [cytosol] + H+ [cytosol] -> 3-Hydroxypropanoate [periplasm] + H+ [periplasm]

31. 3 Phospho D glycerate phosphate antiporter periplasm
   Phosphate [cytosol] + 3-Phospho-D-glycerate [periplasm] -> 3-Phospho-D-glycerate [cytosol] + Phosphate [periplasm]

32. 4 hydroxyphenylacetate transport in via proton symport periplasm
   H+ [periplasm] + 4-Hydroxyphenylacetate [periplasm] -> H+ [cytosol] + 4-Hydroxyphenylacetate [cytosol]
   Genes: ABE07843_1 or ABE07995_1 or ABE09965_1

33. 4-hydroxy-L-threonine transport
   H+ [periplasm] + 4-Hydroxy-L-threonine [periplasm] <-> 4-Hydroxy-L-threonine [cytosol] + H+ [cytosol]
   Genes: ABE08997_1

34. 5-Dehydro-D-gluconate transport via proton symport, reversible (periplasm)
   5-Dehydro-D-gluconate [periplasm] + H+ [periplasm] <-> 5-Dehydro-D-gluconate [cytosol] + H+ [cytosol]
   Genes: ABE10276_1

35. 5-Methylthio-D-ribose transport via proton symport (periplasm)
   5-Methylthio-D-ribose [cytosol] + H+ [cytosol] -> 5-Methylthio-D-ribose [periplasm] + H+ [periplasm]

36. Acetoacetate transport via proton symport  (periplasm)
   Acetoacetate [periplasm] + H+ [periplasm] <-> Acetoacetate [cytosol] + H+ [cytosol]
   Genes: ABE07972_1

37. Acetaldehyde reversible transport (periplasm)
   Acetaldehyde [periplasm] <-> Acetaldehyde [cytosol]
   Genes: none (spontaneous)

38. N-Acetyl-D-glucosamine transport via PEP:Pyr PTS  (periplasm)
   Phosphoenolpyruvate [cytosol] + N-Acetyl-D-glucosamine [periplasm] -> N-Acetyl-D-glucosamine 6-phosphate [cytosol] + Pyruvate [cytosol]
   Genes: (ABE06167_1 and ABE08209_1 and ABE08210_1) or (ABE06710_1 and ABE08209_1 and ABE08211_1) or (ABE06710_1 and ABE08209_1 and ABE08210_1 and ABE08211_1)

39. N-acetyl-D-mannosamine transport via PTS  (periplasm)
   Phosphoenolpyruvate [cytosol] + N-Acetyl-D-mannosamine [periplasm] -> N-Acetyl-D-mannosamine 6-phosphate [cytosol] + Pyruvate [cytosol]
   Genes: (ABE08209_1 and ABE09992_1 and ABE09993_1 and ABE09994_1) or (ABE07490_1 and ABE07491_1 and ABE07493_1 and ABE08209_1 and ABE08210_1)

40. N-acetylmuramate transport via PEP:Pyr PTS (periplasm)
   Phosphoenolpyruvate [cytosol] + N-Acetylmuramate [periplasm] -> N-acetylmuramate 6-phosphate [cytosol] + Pyruvate [cytosol]
   Genes: ABE08209_1 and ABE08210_1 and ABE08211_1 and ABE08221_1

41. N-acetylneuraminate proton symport (periplasm)
   N-Acetylneuraminate [periplasm] + H+ [periplasm] -> N-Acetylneuraminate [cytosol] + H+ [cytosol]
   Genes: ABE09098_1

42. Cisaconitate transport periplasm
   Cis-Aconitate [periplasm] -> Cis-Aconitate [cytosol]

43. O-Acetyl-L-serine export via facilitated transport
   O-Acetyl-L-serine [cytosol] -> O-Acetyl-L-serine [periplasm]
   Genes: ABE07236_1 or ABE07633_1 or ABE08360_1

44. Na+/Acetate symport (periplasm)
   Acetate [periplasm] + Sodium [periplasm] <-> Acetate [cytosol] + Sodium [cytosol]
   Genes: ABE10065_1

45. Adenine transport via proton symport (reversible) (periplasm)
   Adenine [periplasm] + H+ [periplasm] <-> Adenine [cytosol] + H+ [cytosol]
   Genes: ABE09627_1 or ABE09647_1 or ABE09694_1

46. Adenosine transport in via proton symport (periplasm)
   Adenosine [periplasm] + H+ [periplasm] <-> Adenosine [cytosol] + H+ [cytosol]
   Genes: ABE08191_1 or ABE08198_1 or ABE08803_1

47. 2-oxoglutarate reversible transport via symport (periplasm)
   2-Oxoglutarate [periplasm] + H+ [periplasm] <-> 2-Oxoglutarate [cytosol] + H+ [cytosol]
   Genes: ABE08370_1

48. L-alanine transport via ABC system (periplasm)
   ATP [cytosol] + H2O [cytosol] + L-Alanine [periplasm] -> ADP [cytosol] + L-Alanine [cytosol] + H+ [cytosol] + Phosphate [cytosol]
   Genes: ABE09390_1 and ABE09391_1 and ABE09392_1 and ABE09393_1 and ABE09398_1

49. D-alanyl-D-alanine (DalaDala) transport via ABC system (periplasm)
   ATP [cytosol] + H2O [cytosol] + D-Alanyl-D-alanine [periplasm] -> ADP [cytosol] + D-Alanyl-D-alanine [cytosol] + H+ [cytosol] + Phosphate [cytosol]
   Genes: (ABE07045_1 and ABE07047_1 and ABE07049_1 and ABE07923_1 and ABE10079_1) or (ABE09507_1 and ABE09508_1 and ABE09509_1 and ABE09510_1 and ABE09511_1) or (ABE10078_1 and ABE10079_1 and ABE10080_1 and ABE10081_1 and ABE10082_1)

50. L-alanine transport in via proton symport (periplasm)
   L-Alanine [periplasm] + H+ [periplasm] -> L-Alanine [cytosol] + H+ [cytosol]
   Genes: ABE09774_1 or ABE10221_1

51. L-alanine transport in via sodium symport (periplasm)
   L-Alanine [periplasm] + Sodium [periplasm] -> L-Alanine [cytosol] + Sodium [cytosol]
   Genes: ABE05518_1

52. D-allose transport via ABC system (periplasm)
   ATP [cytosol] + H2O [cytosol] + D-Allose [periplasm] -> ADP [cytosol] + D-Allose [cytosol] + H+ [cytosol] + Phosphate [cytosol]

53. Allantoin transport in via proton symport (periplasm)
   Allantoin [periplasm] + H+ [periplasm] <-> Allantoin [cytosol] + H+ [cytosol]
   Genes: ABE06040_1

54. Arbutin transport via PEP:Pyr PTS (periplasm)
   Phosphoenolpyruvate [cytosol] + Arbutin [periplasm] -> Arbutin 6-phosphate [cytosol] + Pyruvate [cytosol]
   Genes: (ABE08209_1 and ABE08210_1 and ABE08529_1) or (ABE08209_1 and ABE08210_1 and ABE08530_1) or (ABE08209_1 and ABE08210_1 and ABE09700_1)

55. L-ascorbate transport via PEP:Pyr PTS (periplasm)
   Phosphoenolpyruvate [cytosol] + L-Ascorbate [periplasm] -> L-ascorbate-6-phosphate [cytosol] + Pyruvate [cytosol]
   Genes: (ABE08209_1 and ABE08210_1 and ABE08769_1 and ABE10197_1 and ABE10198_1) or (ABE08209_1 and ABE08210_1 and ABE10197_1 and ABE10198_1 and ABE10199_1)

56. L-asparagine reversible transport via proton symport (periplasm)
   L-Asparagine [periplasm] + H+ [periplasm] <-> L-Asparagine [cytosol] + H+ [cytosol]
   Genes: ABE07150_1

57. Arsenite transporter via sodium antiport (periplasm)
   Arsenite [cytosol] + Sodium [periplasm] -> Sodium [cytosol] + Arsenite [periplasm]

58. Arsenate reversible transport via symport (periplasm)
   H+ [periplasm] + Arsenate [periplasm] <-> Arsenate [cytosol] + H+ [cytosol]

59. L-aspartate transport via ABC system (periplasm), EC 3.6.3.21
   ATP [cytosol] + H2O [cytosol] + L-Aspartate [periplasm] -> ADP [cytosol] + L-Aspartate [cytosol] + H+ [cytosol] + Phosphate [cytosol]
   Genes: (ABE06148_1 and ABE06149_1 and ABE06150_1 and ABE06151_1) or (ABE09154_1 and ABE09155_1 and ABE09156_1 and ABE09157_1)

60. Aspartate transport via proton symport (2 H) (periplasm)
   L-Aspartate [periplasm] + 2 H+ [periplasm] -> L-Aspartate [cytosol] + 2 H+ [cytosol]
   Genes: ABE09489_1

61. L-asparate transport via proton symport (3 H) (periplasm)
   L-Aspartate [periplasm] + 3 H+ [periplasm] -> L-Aspartate [cytosol] + 3 H+ [cytosol]
   Genes: ABE10124_1 or ABE10142_1

62. L-aspartate transport in via proton symport (periplasm)
   L-Aspartate [periplasm] + H+ [periplasm] -> L-Aspartate [cytosol] + H+ [cytosol]
   Genes: ABE10076_1

63. Beta-alanine transport in via proton symport (periplasm)
   Beta-Alanine [periplasm] + H+ [periplasm] -> Beta-Alanine [cytosol] + H+ [cytosol]
   Genes: ABE09774_1 or ABE10221_1

64. Butanol transport via proton symport (periplasm)
   H+ [periplasm] + Butanol [periplasm] <-> H+ [cytosol] + Butanol [cytosol]

65. Butanesulfonate transport via ABC system (periplasm)
   ATP [cytosol] + H2O [cytosol] + Butanesulfonate [periplasm] -> ADP [cytosol] + Butanesulfonate [cytosol] + H+ [cytosol] + Phosphate [cytosol]
   Genes: (ABE05885_1 and ABE05886_1 and ABE05887_1) or (ABE06490_1 and ABE06491_1 and ABE06493_1)

66. Butyrate transport via proton symport, reversible (periplasm)
   Butyrate (n-C4:0) [periplasm] + H+ [periplasm] <-> Butyrate (n-C4:0) [cytosol] + H+ [cytosol]
   Genes: ABE07972_1

67. Benzoate transport in via proton symport (periplasm)
   H+ [periplasm] + Benzoate [periplasm] -> H+ [cytosol] + Benzoate [cytosol]
   Genes: ABE08587_1

68. L-Cysteinylglycine (Cys-Gly) transport via ABC system (periplasm)
   ATP [cytosol] + H2O [cytosol] + Cys-Gly [periplasm] -> ADP [cytosol] + Cys-Gly [cytosol] + H+ [cytosol] + Phosphate [cytosol]
   Genes: (ABE07045_1 and ABE07047_1 and ABE07049_1 and ABE07923_1 and ABE10079_1) or (ABE09507_1 and ABE09508_1 and ABE09509_1 and ABE09510_1 and ABE09511_1)

69. Choline transport via ABC system (periplasm)
   ATP [cytosol] + H2O [cytosol] + Choline [periplasm] -> ADP [cytosol] + Choline [cytosol] + H+ [cytosol] + Phosphate [cytosol]
   Genes: ABE07869_1 and ABE07870_1 and ABE07871_1 and ABE07872_1

70. Choline transport via proton symport (periplasm)
   Choline [periplasm] + H+ [periplasm] -> Choline [cytosol] + H+ [cytosol]
   Genes: ABE05844_1

71. Chitobiose transport via PEP:Pyr PTS (periplasm)
   Phosphoenolpyruvate [cytosol] + N,N'-diacetylchitobiose [periplasm] -> Diacetylchitobiose-6-phosphate [cytosol] + Pyruvate [cytosol]
   Genes: ABE08210_1

72. CITt kt
   Citrate [periplasm] + H+ [periplasm] -> Citrate [cytosol] + H+ [cytosol]
   Genes: ABE09969_1

73. CO2 transporter via diffusion (periplasm)
   CO2 [periplasm] <-> CO2 [cytosol]
   Genes: none (spontaneous)

74. L-carnitine transport via ABC system (periplasm)
   ATP [cytosol] + H2O [cytosol] + L-Carnitine [periplasm] -> ADP [cytosol] + L-Carnitine [cytosol] + H+ [cytosol] + Phosphate [cytosol]
   Genes: ABE08493_1 and ABE08494_1 and ABE08495_1

75. L-carnitine outward transport (H+ antiport)
   L-Carnitine [periplasm] + H+ [periplasm] <-> L-Carnitine [cytosol] + H+ [cytosol]
   Genes: ABE10113_1

76. Carnitine/butyrobetaine antiporter (periplasm)
   Gamma-butyrobetaine [cytosol] + L-Carnitine [periplasm] -> L-Carnitine [cytosol] + Gamma-butyrobetaine [periplasm]
   Genes: ABE05556_1

77. Cytosine transport in via proton symport (periplasm)
   Cytosine [periplasm] + H+ [periplasm] -> Cytosine [cytosol] + H+ [cytosol]
   Genes: ABE05868_1

78. Crotonobetaine transport via ABC system (periplasm)
   ATP [cytosol] + H2O [cytosol] + Crotonobetaine [periplasm] -> ADP [cytosol] + Crotonobetaine [cytosol] + H+ [cytosol] + Phosphate [cytosol]
   Genes: ABE08493_1 and ABE08494_1 and ABE08495_1

79. Cronobetaine outward transport (H+ antiport)
   Crotonobetaine [periplasm] + H+ [periplasm] <-> Crotonobetaine [cytosol] + H+ [cytosol]
   Genes: ABE10113_1

80. Cyanate transport via proton symport (periplasm)
   Cyanate [periplasm] + H+ [periplasm] -> Cyanate [cytosol] + H+ [cytosol]
   Genes: ABE07463_1

81. D-cysteine uptake via ABC system (periplasm)
   ATP [cytosol] + H2O [cytosol] + D-Cysteine [periplasm] -> ADP [cytosol] + D-Cysteine [cytosol] + H+ [cytosol] + Phosphate [cytosol]

82. Cytidine transport in via proton symport (periplasm)
   Cytidine [periplasm] + H+ [periplasm] <-> Cytidine [cytosol] + H+ [cytosol]
   Genes: ABE08191_1 or ABE08198_1 or ABE08803_1

83. Deoxyadenosine transport in via proton symport (periplasm)
   Deoxyadenosine [periplasm] + H+ [periplasm] -> Deoxyadenosine [cytosol] + H+ [cytosol]
   Genes: ABE08191_1 or ABE08803_1

84. D-alanine transport in via proton symport (periplasm)
   D-Alanine [periplasm] + H+ [periplasm] -> D-Alanine [cytosol] + H+ [cytosol]
   Genes: ABE09774_1 or ABE10221_1

85. M-diaminopimelic acid ABC transport (periplasm)
   ATP [cytosol] + H2O [cytosol] + Meso-2,6-Diaminoheptanedioate [periplasm] -> Meso-2,6-Diaminoheptanedioate [cytosol] + ADP [cytosol] + H+ [cytosol] + Phosphate [cytosol]

86. Deoxycytidine transport in via proton symport (periplasm)
   Deoxycytidine [periplasm] + H+ [periplasm] -> Deoxycytidine [cytosol] + H+ [cytosol]
   Genes: ABE08191_1 or ABE08803_1

87. 2-dehydro-3-deoxy-D-gluconate transport via proton symport, reversible (periplasm)
   2-Dehydro-3-deoxy-D-gluconate [periplasm] + H+ [periplasm] <-> 2-Dehydro-3-deoxy-D-gluconate [cytosol] + H+ [cytosol]
   Genes: ABE09905_1

88. Deoxyguanosine transport in via proton symport (periplasm)
   Deoxyguanosine [periplasm] + H+ [periplasm] -> Deoxyguanosine [cytosol] + H+ [cytosol]
   Genes: ABE08803_1

89. Dihydroxyacetone transport via facilitated diffusion (periplasm)
   Dihydroxyacetone [periplasm] <-> Dihydroxyacetone [cytosol]

90. Deoxyinosine transport in via proton symport (periplasm)
   Deoxyinosine [periplasm] + H+ [periplasm] -> Deoxyinosine [cytosol] + H+ [cytosol]
   Genes: ABE08803_1

91. D-lactate transport via proton symport (periplasm)
   H+ [periplasm] + D-Lactate [periplasm] <-> H+ [cytosol] + D-Lactate [cytosol]
   Genes: ABE08838_1 or ABE09572_1

92. Deoxy D ribose transport via proton symport periplasm
   H+ [periplasm] + Deoxyribose [periplasm] <-> H+ [cytosol] + Deoxyribose [cytosol]

93. D-serine transport in via proton symport (periplasm)
   H+ [periplasm] + D-Serine [periplasm] -> H+ [cytosol] + D-Serine [cytosol]
   Genes: ABE09774_1 or ABE10221_1

94. Deoxyuridine transport in via proton symport (periplasm)
   Deoxyuridine [periplasm] + H+ [periplasm] -> Deoxyuridine [cytosol] + H+ [cytosol]
   Genes: ABE08191_1 or ABE08803_1

95. 1-deoxy-d-xyluose transport
   H+ [periplasm] + 1-deoxy-D-xylulose [periplasm] -> 1-deoxy-D-xylulose [cytosol] + H+ [cytosol]

96. Ethanesulfonate transport via ABC system (periplasm)
   ATP [cytosol] + H2O [cytosol] + Ethanesulfonate [periplasm] -> ADP [cytosol] + Ethanesulfonate [cytosol] + H+ [cytosol] + Phosphate [cytosol]
   Genes: ABE06490_1 and ABE06491_1 and ABE06493_1

97. Ethanol reversible transport via diffusion (periplasm)
   Ethanol [periplasm] <-> Ethanol [cytosol]
   Genes: none (spontaneous)

98. Fructose-6-phosphate transport via phosphate antiport (periplasm)
   2 Phosphate [cytosol] + D-Fructose 6-phosphate [periplasm] -> D-Fructose 6-phosphate [cytosol] + 2 Phosphate [periplasm]
   Genes: ABE09649_1

99. Formaldehyde transport via diffusion (periplasm)
   Formaldehyde [periplasm] <-> Formaldehyde [cytosol]
   Genes: none (spontaneous)

100. Iron (II) transport via ABC system (GTP) (periplasm)
   GTP [cytosol] + H2O [cytosol] + Fe2+ [periplasm] -> Fe2+ [cytosol] + GDP [cytosol] + H+ [cytosol] + Phosphate [cytosol]
   Genes: ABE06879_1

101. Iron (III) transport via ABC system (GTP) (periplasm)
   GTP [cytosol] + H2O [cytosol] + Fe3+ [periplasm] -> Fe3+ [cytosol] + GDP [cytosol] + H+ [cytosol] + Phosphate [cytosol]
   Genes: ABE06879_1

102. Enterochelin transport2 via ABC system periplasm
   ATP [cytosol] + Enterochelin [cytosol] + H2O [cytosol] -> ADP [cytosol] + H+ [cytosol] + Phosphate [cytosol] + Enterochelin [periplasm]
   Genes: ABE06605_1

103. Enterochelin transport (secretion)
   Enterochelin [cytosol] + H+ [periplasm] -> H+ [cytosol] + Enterochelin [periplasm]
   Genes: ABE06093_1

104. Formamide transport
   Formamide [cytosol] <-> Formamide [periplasm]

105. Fructose transport via PEP:Pyr PTS (f6p generating) (periplasm)
   Phosphoenolpyruvate [cytosol] + D-Fructose [periplasm] -> D-Fructose 6-phosphate [cytosol] + Pyruvate [cytosol]
   Genes: (ABE08209_1 and ABE09992_1 and ABE09993_1 and ABE09994_1) or (ABE07490_1 and ABE07491_1 and ABE07493_1 and ABE08209_1 and ABE08210_1)

106. D-fructose transport via PEP:Pyr PTS (periplasm)
   Phosphoenolpyruvate [cytosol] + D-Fructose [periplasm] -> D-Fructose 1-phosphate [cytosol] + Pyruvate [cytosol]
   Genes: ABE07910_1 and ABE07912_1 and ABE08209_1 and ABE08210_1

107. D-fructuronate transport via proton symport, reversible (periplasm)
   D-Fructuronate [periplasm] + H+ [periplasm] <-> D-Fructuronate [cytosol] + H+ [cytosol]

108. L-fucose transport via proton symport (periplasm)
   L-Fucose [periplasm] + H+ [periplasm] <-> L-Fucose [cytosol] + H+ [cytosol]
   Genes: ABE08625_1

109. Fumarate transport via proton symport (2 H) (periplasm)
   Fumarate [periplasm] + 2 H+ [periplasm] -> Fumarate [cytosol] + 2 H+ [cytosol]
   Genes: ABE09489_1

110. Succinate:fumarate antiporter (periplasm)
   Succinate [cytosol] + Fumarate [periplasm] <-> Fumarate [cytosol] + Succinate [periplasm]
   Genes: ABE06125_1 or ABE10124_1 or ABE10142_1

111. Succinate transport via proton symport (2 H) (periplasm)
   2 H+ [periplasm] + Succinate [periplasm] -> 2 H+ [cytosol] + Succinate [cytosol]
   Genes: ABE09489_1

112. Citrate transport via succinate antiport (periplasm)
   Succinate [cytosol] + Citrate [periplasm] -> Citrate [cytosol] + Succinate [periplasm]
   Genes: ABE06114_1

113. Succintate transport via proton symport (3 H) (periplasm)
   3 H+ [periplasm] + Succinate [periplasm] -> 3 H+ [cytosol] + Succinate [cytosol]
   Genes: ABE10124_1 or ABE10142_1

114. Tartrate/succinate antiporter (periplasm)
   Succinate [cytosol] + L-tartrate [periplasm] <-> L-tartrate [cytosol] + Succinate [periplasm]
   Genes: ABE08946_1

115. Fumarate transport via proton symport (3 H) (periplasm)
   Fumarate [periplasm] + 3 H+ [periplasm] -> Fumarate [cytosol] + 3 H+ [cytosol]
   Genes: ABE06125_1 or ABE10124_1 or ABE10142_1

116. Sn-glycerol-3-phosphocholine transport via ABC system (periplasm)
   ATP [cytosol] + H2O [cytosol] + Sn-Glycero-3-phosphocholine [periplasm] -> ADP [cytosol] + Sn-Glycero-3-phosphocholine [cytosol] + H+ [cytosol] + Phosphate [cytosol]
   Genes: ABE09386_1 and ABE09387_1 and ABE09388_1 and ABE09389_1

117. Sn-glycerol-3-phosphoethanolamine transport via ABC system (periplasm)
   ATP [cytosol] + H2O [cytosol] + Sn-Glycero-3-phosphoethanolamine [periplasm] -> ADP [cytosol] + Sn-Glycero-3-phosphoethanolamine [cytosol] + H+ [cytosol] + Phosphate [cytosol]
   Genes: ABE09386_1 and ABE09387_1 and ABE09388_1 and ABE09389_1

118. Sn-glycerol-3-phosphoglycerol transport via ABC system (periplasm)
   ATP [cytosol] + H2O [cytosol] + Glycerophosphoglycerol [periplasm] -> ADP [cytosol] + Glycerophosphoglycerol [cytosol] + H+ [cytosol] + Phosphate [cytosol]
   Genes: ABE09386_1 and ABE09387_1 and ABE09388_1 and ABE09389_1

119. Sn-glycerol-3-phosphoethanolamine transport via ABC system (periplasm)
   ATP [cytosol] + H2O [cytosol] + Sn-Glycero-3-phospho-1-inositol [periplasm] -> ADP [cytosol] + Sn-Glycero-3-phospho-1-inositol [cytosol] + H+ [cytosol] + Phosphate [cytosol]
   Genes: ABE09386_1 and ABE09387_1 and ABE09388_1 and ABE09389_1

120. Sn-glycerol-3-phosphoserine transport via ABC system (periplasm)
   ATP [cytosol] + H2O [cytosol] + Glycerophosphoserine [periplasm] -> ADP [cytosol] + Glycerophosphoserine [cytosol] + H+ [cytosol] + Phosphate [cytosol]
   Genes: ABE09386_1 and ABE09387_1 and ABE09388_1 and ABE09389_1

121. Glucose-6-phosphate transport via phosphate antiport (periplasm)
   2 Phosphate [cytosol] + D-Glucose 6-phosphate [periplasm] -> D-Glucose 6-phosphate [cytosol] + 2 Phosphate [periplasm]
   Genes: ABE09649_1

122. D-galactose transport via ABC system (periplasm), EC 3.6.3.17
   ATP [cytosol] + H2O [cytosol] + D-Galactose [periplasm] -> ADP [cytosol] + D-Galactose [cytosol] + H+ [cytosol] + Phosphate [cytosol]
   Genes: (ABE07889_1 and ABE07890_1 and ABE07891_1) or (ABE10236_1 and ABE10237_1 and ABE10238_1 and ABE10239_1)

123. L-galactonate transport via proton symport (periplasm)
   L-Galactonate [periplasm] + H+ [periplasm] -> L-Galactonate [cytosol] + H+ [cytosol]
   Genes: ABE09965_1

124. D-galactonate transport via proton symport (periplasm)
   D-Galactonate [periplasm] + H+ [periplasm] -> D-Galactonate [cytosol] + H+ [cytosol]
   Genes: ABE09669_1

125. D-galactarte transport via proton symport, reversible (periplasm)
   D-Galactarate [periplasm] + H+ [periplasm] <-> D-Galactarate [cytosol] + H+ [cytosol]
   Genes: ABE08611_1 or ABE09004_1

126. D-galactose transport in via proton symport (periplasm)
   D-Galactose [periplasm] + H+ [periplasm] -> D-Galactose [cytosol] + H+ [cytosol]
   Genes: ABE08780_1

127. Galactitol transport via PEP:Pyr PTS (periplasm)
   Phosphoenolpyruvate [cytosol] + Galactitol [periplasm] -> Galactitol 1-phosphate [cytosol] + Pyruvate [cytosol]
   Genes: ABE07833_1 and ABE07834_1 and ABE07835_1 and ABE08209_1 and ABE08210_1

128. D-galacturonate transport via proton symport, reversible (periplasm)
   D-Galacturonate [periplasm] + H+ [periplasm] <-> D-Galacturonate [cytosol] + H+ [cytosol]
   Genes: ABE06008_1 or ABE08977_1 or ABE10210_1

129. D-Glucosamine 6-phosphate transport via phosphate antiport (periplasm)
   2 Phosphate [cytosol] + D-Glucosamine 6-phosphate [periplasm] -> D-Glucosamine 6-phosphate [cytosol] + 2 Phosphate [periplasm]
   Genes: ABE09649_1

130. D-glucosamine transport via PEP:Pyr PTS (periplasm)
   Phosphoenolpyruvate [cytosol] + D-Glucosamine [periplasm] -> D-Glucosamine 6-phosphate [cytosol] + Pyruvate [cytosol]
   Genes: (ABE08209_1 and ABE09992_1 and ABE09993_1 and ABE09994_1) or (ABE07490_1 and ABE07491_1 and ABE07493_1 and ABE08209_1 and ABE08210_1)

131. D-glucose transport via ABC system (periplasm), EC 3.6.3.17
   ATP [cytosol] + H2O [cytosol] + D-Glucose [periplasm] -> ADP [cytosol] + D-Glucose [cytosol] + H+ [cytosol] + Phosphate [cytosol]
   Genes: ABE07889_1 and ABE07890_1 and ABE07891_1

132. D-gluconate transport via proton symport, reversible (periplasm)
   D-Gluconate [periplasm] + H+ [periplasm] <-> D-Gluconate [cytosol] + H+ [cytosol]
   Genes: ABE08162_1 or ABE09345_1 or ABE09373_1 or ABE10276_1

133. D-glucose transport via PEP:Pyr PTS (periplasm)
   Phosphoenolpyruvate [cytosol] + D-Glucose [periplasm] -> D-Glucose 6-phosphate [cytosol] + Pyruvate [cytosol]
   Genes: (ABE08209_1 and ABE08211_1) or (ABE06710_1 and ABE08209_1 and ABE08211_1) or (ABE06710_1 and ABE08209_1 and ABE08210_1 and ABE08211_1) or (ABE07287_1 and ABE08209_1 and ABE08210_1 and ABE08211_1) or (ABE08209_1 and ABE08210_1 and ABE08211_1 and ABE08664_1) or (ABE08209_1 and ABE09992_1 and ABE09993_1 and ABE09994_1) or (ABE07490_1 and ABE07491_1 and ABE07493_1 and ABE08209_1 and ABE08210_1)

134. D-glucarate transport via proton symport, reversible (periplasm)
   D-Glucarate [periplasm] + H+ [periplasm] <-> D-Glucarate [cytosol] + H+ [cytosol]
   Genes: ABE08611_1 or ABE09004_1

135. D-glucose transport in via proton symport (periplasm)
   D-Glucose [periplasm] + H+ [periplasm] -> D-Glucose [cytosol] + H+ [cytosol]
   Genes: ABE08780_1

136. D-glucuronate transport via proton symport, reversible (periplasm)
   D-Glucuronate [periplasm] + H+ [periplasm] <-> D-Glucuronate [cytosol] + H+ [cytosol]
   Genes: ABE06008_1 or ABE08977_1 or ABE09905_1 or ABE10210_1

137. L-glutamine transport via ABC system (periplasm), EC 3.6.3.21
   ATP [cytosol] + H2O [cytosol] + L-Glutamine [periplasm] -> ADP [cytosol] + L-Glutamine [cytosol] + H+ [cytosol] + Phosphate [cytosol]
   Genes: ABE06298_1 and ABE06299_1 and ABE06300_1

138. L-glutamate transport via ABC system (periplasm), EC 3.6.3.21
   ATP [cytosol] + H2O [cytosol] + L-Glutamate [periplasm] -> ADP [cytosol] + L-Glutamate [cytosol] + H+ [cytosol] + Phosphate [cytosol]
   Genes: (ABE06148_1 and ABE06149_1 and ABE06150_1 and ABE06151_1) or (ABE09154_1 and ABE09155_1 and ABE09156_1 and ABE09157_1)

139. 4-aminobutyrate/glutamate antiport (periplasm)
   4-Aminobutanoate [cytosol] + L-Glutamate [periplasm] <-> L-Glutamate [cytosol] + 4-Aminobutanoate [periplasm]
   Genes: ABE07184_1

140. 4-aminobutyrate transport in via proton symport (periplasm)
   4-Aminobutanoate [periplasm] + H+ [periplasm] -> 4-Aminobutanoate [cytosol] + H+ [cytosol]
   Genes: ABE08474_1

141. L-glutamate transport via proton symport, reversible (periplasm)
   L-Glutamate [periplasm] + H+ [periplasm] <-> L-Glutamate [cytosol] + H+ [cytosol]
   Genes: ABE10076_1

142. Na+/glutamate symport (periplasm)
   L-Glutamate [periplasm] + Sodium [periplasm] -> L-Glutamate [cytosol] + Sodium [cytosol]
   Genes: ABE09626_1

143. Glyceraldehyde facilitated diffusion (periplasm)
   D-Glyceraldehyde [periplasm] <-> D-Glyceraldehyde [cytosol]
   Genes: ABE09923_1

144. Glycine betaine transport via ABC system (periplasm)
   ATP [cytosol] + H2O [cytosol] + Glycine betaine [periplasm] -> ADP [cytosol] + Glycine betaine [cytosol] + H+ [cytosol] + Phosphate [cytosol]
   Genes: ABE07869_1 and ABE07870_1 and ABE07871_1 and ABE07872_1

145. Glycine betaine transport via proton symport (periplasm)
   Glycine betaine [periplasm] + H+ [periplasm] -> Glycine betaine [cytosol] + H+ [cytosol]
   Genes: ABE10113_1

146. Sn-Glycerol 2-phosphate transport via ABC system (periplasm)
   ATP [cytosol] + H2O [cytosol] + Glycerol 2-phosphate [periplasm] -> ADP [cytosol] + Glycerol 2-phosphate [cytosol] + H+ [cytosol] + Phosphate [cytosol]
   Genes: ABE09386_1 and ABE09387_1 and ABE09388_1 and ABE09389_1

147. Sn-Glycerol 3-phosphate transport via ABC system (periplasm), EC 3.6.3.20
   ATP [cytosol] + H2O [cytosol] + Glycerol 3-phosphate [periplasm] -> ADP [cytosol] + Glycerol 3-phosphate [cytosol] + H+ [cytosol] + Phosphate [cytosol]
   Genes: ABE09386_1 and ABE09387_1 and ABE09388_1 and ABE09389_1

148. Glycerol-3-phosphate : phosphate antiporter (periplasm)
   Phosphate [cytosol] + Glycerol 3-phosphate [periplasm] -> Glycerol 3-phosphate [cytosol] + Phosphate [periplasm]
   Genes: ABE07987_1

149. D-glycerate transport via proton symport, reversible (periplasm)
   (R)-Glycerate [periplasm] + H+ [periplasm] <-> (R)-Glycerate [cytosol] + H+ [cytosol]
   Genes: ABE08611_1 or ABE09004_1

150. Glycolate transport via proton symport, reversible (periplasm)
   Glycolate [periplasm] + H+ [periplasm] <-> Glycolate [cytosol] + H+ [cytosol]
   Genes: ABE08838_1 or ABE09572_1

151. Glycolate transport via sodium symport (periplasm)
   Glycolate [periplasm] + Sodium [periplasm] -> Glycolate [cytosol] + Sodium [cytosol]
   Genes: ABE10065_1

152. Glycerol transport via channel (periplasm)
   Glycerol [cytosol] <-> Glycerol [periplasm]
   Genes: ABE09923_1 (can also be spontaneous)

153. Glycine transport in via proton symport (periplasm)
   Glycine [periplasm] + H+ [periplasm] -> Glycine [cytosol] + H+ [cytosol]
   Genes: ABE09774_1 or ABE10221_1

154. Glycine transport in via sodium symport (periplasm)
   Glycine [periplasm] + Sodium [periplasm] -> Glycine [cytosol] + Sodium [cytosol]
   Genes: ABE05518_1

155. Guanosine transport in via proton symport (periplasm)
   Guanosine [periplasm] + H+ [periplasm] -> Guanosine [cytosol] + H+ [cytosol]
   Genes: ABE08803_1

156. Guanine transport in via proton symport (periplasm)
   Guanine [periplasm] + H+ [periplasm] -> Guanine [cytosol] + H+ [cytosol]
   Genes: ABE09627_1

157. H2O transport via diffusion (periplasm)
   H2O [periplasm] <-> H2O [cytosol]
   Genes: ABE06364_1 (can also be spontaneous)

158. H2s transport (periplasm)
   Hydrogen sulfide [cytosol] -> Hydrogen sulfide [periplasm]
   Genes: none (spontaneous)

159. Hydrogen transport diffusion (periplasm)
   H2 [periplasm] <-> H2 [cytosol]
   Genes: none (spontaneous)

160. 3-hydroxycinnamic acid transport via proton symport, reversible (periplasm)
   3-hydroxycinnamic acid [periplasm] + H+ [periplasm] <-> 3-hydroxycinnamic acid [cytosol] + H+ [cytosol]
   Genes: ABE07447_1

161. Hexanoate transport via proton symport, reversible (periplasm)
   H+ [periplasm] + Hexanoate (n-C6:0) [periplasm] <-> H+ [cytosol] + Hexanoate (n-C6:0) [cytosol]
   Genes: ABE07972_1

162. L-histidine transport via ABC system (periplasm), EC 3.6.3.21
   ATP [cytosol] + H2O [cytosol] + L-Histidine [periplasm] -> ADP [cytosol] + H+ [cytosol] + L-Histidine [cytosol] + Phosphate [cytosol]
   Genes: (ABE08057_1 and ABE08058_1 and ABE08059_1 and ABE08060_1) or (ABE09154_1 and ABE09155_1 and ABE09156_1 and ABE09157_1)

163. L-histidine reversible transport via proton symport (periplasm)
   H+ [periplasm] + L-Histidine [periplasm] <-> H+ [cytosol] + L-Histidine [cytosol]
   Genes: ABE05630_1

164. L-homoserineserine efflux via proton symport
   L-Homoserine [cytosol] + H+ [periplasm] -> H+ [cytosol] + L-Homoserine [periplasm]
   Genes: ABE06303_1 or ABE07472_1 or ABE09805_1

165. 3-(3-hydroxyphenyl)propionate transport via proton symport, reversible (periplasm)
   3-(3-hydroxy-phenyl)propionate [periplasm] + H+ [periplasm] <-> 3-(3-hydroxy-phenyl)propionate [cytosol] + H+ [cytosol]
   Genes: ABE07447_1

166. ICITt kt
   H+ [periplasm] + Isocitrate [periplasm] <-> H+ [cytosol] + Isocitrate [cytosol]
   Genes: ABE09969_1